Pantothenate and CoA biosynthesis in Paenibacillus bovis
Subsystem of KBase model GCF_001421015.2, a genome-scale metabolic model of Paenibacillus bovis. It holds 11 reactions and 11 genes.
The model file names no subsystems; reactions are grouped by the subsystem or pathway that their identifiers have in BiGG, VMH, KEGG or MetaCyc, so a group may be only a fragment of its pathway.

1. CoA:apo-[acyl-carrier-protein] pantetheinephosphotransferase, EC 2.7.8.-, 2.7.8.7
   CoA + apo-ACP ⇌ Adenosine 3-5-bisphosphate + ACP  (cytosol)
   Genes: AR543_RS05395

2. ATP:pantothenate 4'-phosphotransferase, EC 2.7.1.33
   ATP + PAN ⇌ ADP + H+ + 4-phosphopantothenate  (cytosol)
   Genes: AR543_RS03150 or AR543_RS13740

3. (R)-4'-Phosphopantothenate:L-cysteine ligase, EC 6.3.2.5
   CTP + L-Cysteine + 4-phosphopantothenate → PPi + CMP + 2 H+ + (R)-4'-Phosphopantothenoyl-L-cysteine  (cytosol)
   Genes: AR543_RS17555

4. N-[(R)-4'-Phosphopantothenoyl]-L-cysteine carboxy-lyase, EC 4.1.1.36
   H+ + (R)-4'-Phosphopantothenoyl-L-cysteine → CO2 + Phosphopantetheine  (cytosol)
   Genes: AR543_RS17555

5. ATP:pantetheine-4'-phosphate adenylyltransferase, EC 2.7.7.3
   ATP + Phosphopantetheine ⇌ PPi + Dephospho-CoA  (cytosol)
   Genes: AR543_RS11060

6. ATP:dephospho-CoA 3'-phosphotransferase, EC 2.7.1.24
   ATP + Dephospho-CoA → ADP + CoA + H+  (cytosol)
   Genes: AR543_RS10005

7. (R)-4'-Phosphopantothenate:L-cysteine ligase, EC 6.3.2.5, 6.3.2.51
   ATP + L-Cysteine + 4-phosphopantothenate → PPi + AMP + 2 H+ + (R)-4'-Phosphopantothenoyl-L-cysteine  (cytosol)
   Genes: AR543_RS17555

8. (R)-Pantoate:NADP+ 2-oxidoreductase, EC 1.1.1.169
   NADP + Pantoate ⇌ NADPH + H+ + 2-Dehydropantoate  (cytosol)
   Genes: AR543_RS09235 or (AR543_RS07845 and AR543_RS18080)

9. 5,10-Methylenetetrahydrofolate:3-methyl-2-oxobutanoate hydroxymethyltransferase, EC 2.1.2.11
   H2O + 3-Methyl-2-oxobutanoate + 5-10-Methylenetetrahydrofolate ⇌ Tetrahydrofolate + 2-Dehydropantoate  (cytosol)
   Genes: AR543_RS16455

10. 2,3-Dihydroxy-3-methylbutanoate:NADP+ oxidoreductase (isomerizing), EC 1.1.1.86
   NADPH + H+ + ALCTT ⇌ NADP + 2,3-Dihydroxy-isovalerate  (cytosol)
   Genes: AR543_RS09235

11. 2,3-Dihydroxy-3-methylbutanoate hydro-lyase, EC 4.2.1.9
   2,3-Dihydroxy-isovalerate → H2O + 3-Methyl-2-oxobutanoate  (cytosol)
   Genes: AR543_RS19710

Genes: AR543_RS17555, AR543_RS19710, AR543_RS10005, AR543_RS11060, AR543_RS05395, AR543_RS03150, AR543_RS13740, AR543_RS09235, AR543_RS07845, AR543_RS18080, AR543_RS16455